Pantothenate and CoA biosynthesis in Ligilactobacillus salivarius
Subsystem of Lactobacillus salivarius JCM1046 (Tjmoutinho/Lactobacillus), a genome-scale metabolic model of Ligilactobacillus salivarius. It holds 11 reactions and 6 genes.
The model file names no subsystems; reactions are grouped by the subsystem or pathway that their identifiers have in BiGG, VMH, KEGG or MetaCyc, so a group may be only a fragment of its pathway.

1. ATP:pantothenate 4'-phosphotransferase, EC 2.7.1.33
   ATP + PAN ⇌ ADP + H+ + 4-phosphopantothenate  (cytosol)
   Genes: 1624_._19_._peg_._1582 or 1624_._19_._peg_._1582

2. (R)-4'-Phosphopantothenate:L-cysteine ligase, EC 6.3.2.5
   CTP + L-Cysteine + 4-phosphopantothenate → PPi + CMP + 2 H+ + (R)-4'-Phosphopantothenoyl-L-cysteine  (cytosol)
   Genes: 1624_._19_._peg_._631

3. ATP:pantothenate 4'-phosphotransferase, EC 2.7.1.33
   ATP + N-Pantothenoylcysteine ⇌ ADP + H+ + (R)-4'-Phosphopantothenoyl-L-cysteine  (cytosol)
   Genes: 1624_._19_._peg_._1582

4. N-[(R)-4'-Phosphopantothenoyl]-L-cysteine carboxy-lyase, EC 4.1.1.36
   H+ + (R)-4'-Phosphopantothenoyl-L-cysteine → CO2 + Phosphopantetheine  (cytosol)
   Genes: 1624_._19_._peg_._631 and 1624_._19_._peg_._631

5. ATP:pantetheine-4'-phosphate adenylyltransferase, EC 2.7.7.3
   ATP + Phosphopantetheine ⇌ PPi + Dephospho-CoA  (cytosol)
   Genes: 1624_._19_._peg_._686

6. ATP:dephospho-CoA 3'-phosphotransferase, EC 2.7.1.24
   ATP + Dephospho-CoA → ADP + CoA + H+  (cytosol)
   Genes: 1624_._19_._peg_._505

7. ATP:pantothenate 4'-phosphotransferase, EC 2.7.1.33, 2.7.1.34
   ATP + Pantetheine ⇌ ADP + H+ + Phosphopantetheine  (cytosol)
   Genes: 1624_._19_._peg_._1582

8. (R)-4'-Phosphopantothenate:L-cysteine ligase, EC 6.3.2.5, 6.3.2.51
   ATP + L-Cysteine + 4-phosphopantothenate → PPi + AMP + 2 H+ + (R)-4'-Phosphopantothenoyl-L-cysteine  (cytosol)
   Genes: 1624_._19_._peg_._631

9. (R)-Pantoate:NADP+ 2-oxidoreductase, EC 1.1.1.169
   NADP + Pantoate ⇌ NADPH + H+ + 2-Dehydropantoate  (cytosol)
   Genes: 1624_._19_._peg_._1403 or 1624_._19_._peg_._1403

10. 5,10-Methylenetetrahydrofolate:3-methyl-2-oxobutanoate hydroxymethyltransferase, EC 2.1.2.11
   H2O + 3-Methyl-2-oxobutanoate + 5-10-Methylenetetrahydrofolate ⇌ Tetrahydrofolate + 2-Dehydropantoate  (cytosol)
   Genes: 1624_._19_._peg_._695

11. CoA:apo-[acyl-carrier-protein] pantetheinephosphotransferase, EC 2.7.8.-, 2.7.8.7
   CoA + apo-ACP → Adenosine 3-5-bisphosphate + ACP  (cytosol)

Genes: 1624_._19_._peg_._631, 1624_._19_._peg_._505, 1624_._19_._peg_._686, 1624_._19_._peg_._1582, 1624_._19_._peg_._1403, 1624_._19_._peg_._695